Fatty Acid Metabolism in an organism or community that the file does not name
Subsystem of model_1 (rafaefarrukh/BSc_Thesis), a genome-scale metabolic model of an organism or community that the file does not name. It holds 3 reactions and 1 gene.
The model file names no subsystems; reactions are grouped by the subsystem or pathway that their identifiers have in BiGG, VMH, KEGG or MetaCyc, so a group may be only a fragment of its pathway.

1. Fatty acid synthase  n C140 (FAS140), EC 2.3.1.85
   Dodecanoate (n-C12:0) + 3 H+ + Malonyl CoA + 2 Nicotinamide adenine dinucleotide phosphate - reduced => CO2 + Coenzyme A + H2O + 2 Nicotinamide adenine dinucleotide phosphate + Tetradecanoate (n-C14:0)  (cytosol)
   Genes: BHNFPM_02655
   MetaNetX MNXR99390

2. HDECH
   1-hexadecanoyl-sn-glycerol 3-phosphate + H2O <=> Glycerol 3-phosphate + 3 H+ + Hexadecenoate (n-C16:1)  (cytosol)

3. PLCD
   H2O + Phosphatidyl 1D myo inositol => 1,2-Diacyl-sn-glycerol (dihexadecanoyl, n-C16:0) + H+ + 1D-myo-Inositol 1-phosphate  (cytosol)
   MetaNetX MNXR102900